Path2Models BMID000000140899: Reactions with no subsystem (part 4 of 4)
Organism: Streptococcus suis (strain SC84)
526 reactions and 315 genes.

397. MNXR37391_i, EC 2.7.8.13
   ditrans,octacis-undecaprenyl phosphate + UDP-N-acetylmuramoyl-L-alanyl-γ-D-glutamyl-L-lysyl-D-alanine <-> N-acetylmuramoyl-L-alanyl-γ-D-glutamyl-L-lysyl- D-alanyl-diphosphoundecaprenol + UMP(2-)  (intracellular)
   Genes: MetaCyc_GJFC_1646_MONOMER

398. MNXR62354_i, EC 2.4.1.227
   H(+) + N-acetylmuramoyl-L-alanyl-D-glutamyl-L-lysyl-D-alanine-diphosphoundecaprenyl-N-acetylglucosamine + UDP <-> N-acetylmuramoyl-L-alanyl-γ-D-glutamyl-L-lysyl- D-alanyl-diphosphoundecaprenol + UDP-N-acetyl-alpha-D-glucosamine(2-)  (intracellular)
   Genes: MetaCyc_GJFC_474_MONOMER

399. MNXR36198_i, EC 2.7.8.13
   UDP-N-acetylmuramoyl-L-alanyl-gamma-D-glutamyl-L-lysyl-D-alanyl-D-alanine(3-) + ditrans,octacis-undecaprenyl phosphate <-> undecaprenyldiphosphonato-N-acetylmuramoyl-L-alanyl-D-gamma-glutamyl-L-lysyl-D-alanyl-D-alanine + UMP(2-)  (intracellular)
   Genes: MetaCyc_GJFC_1646_MONOMER

400. RXN-14025
   UMP(2-) + H2O <-> uridine + phosphate  (intracellular)
   Genes: MetaCyc_GJFC_971_MONOMER or MetaCyc_GJFC_1423_MONOMER

401. MNXR21181_i
   4 H2O + 2 a peptidoglycan dimer (mycobacteria) <-> H(+) + a peptidoglycan with L,D cross-links (mycobacteria) + 4 D-alanine zwitterion + ω, mono-trans,octa-cis-decaprenyl diphosphate  (intracellular)

402. UDP-N-acetylmuramoyl-L-alanyl-D-glutamyl-6-carboxy-L-lysyl-D-alanyl-D-alanine carboxypeptidase, EC 3.4.17.8
   D-alanine zwitterion + UDP-N-acetylmuramoyl-L-alanyl-D-glutamyl-meso-2,6-diaminoheptanedioate-D-alanine(4-) <-> UDP-N-acetylmuramoyl-L-alanyl-D-glutamyl-6-carboxy-L-lysyl-D-alanyl-D-alanine + H2O  (intracellular)
   Genes: MetaCyc_GJFC_1763_MONOMER

403. MNXR35070_i, EC 3.4.17.14
   D-alanine zwitterion + UDP-N-acetylmuramoyl-L-alanyl-γ-D-glutamyl-L-lysyl-D-alanine <-> UDP-N-acetylmuramoyl-L-alanyl-gamma-D-glutamyl-L-lysyl-D-alanyl-D-alanine(3-) + H2O  (intracellular)
   Genes: MetaCyc_GJFC_1763_MONOMER

404. MNXR26369_i, EC 6.3.2.10
   H(+) + UDP-N-acetylmuramoyl-L-alanyl-gamma-D-glutamyl-L-lysyl-D-alanyl-D-alanine(3-) + ADP + phosphate <-> ATP + D-alanyl-D-alanine + UDP-N-acetylmuramoyl-L-alanyl-D-gamma-glutamyl-L-lysine(3-)  (intracellular)
   Genes: MetaCyc_GJFC_1280_MONOMER

405. MNXR62278_i, EC 3.4.16.4
   H(+) + a peptidoglycan with D,D cross-link (S. aureus) + 4 D-alanine zwitterion + Undecaprenyl diphosphate <-> 2 a peptidoglycan dimer (S. aureus) + 3 H2O  (intracellular)
   Genes: MetaCyc_GJFC_1763_MONOMER or MetaCyc_GJFC_726_MONOMER

406. MNXR19851_i, EC 3.4.16.4
   D-alanine zwitterion + a N-acetylglucosamine--N-acetylmuramyl-(tetrapeptide) pyrophosphoryl-undecaprenol <-> a lipid II + H2O  (intracellular)
   Genes: MetaCyc_GJFC_1763_MONOMER or MetaCyc_GJFC_726_MONOMER

407. MNXR62356_i, EC 3.4.16.-
   H(+) + a peptidoglycan tetramer with L,D cross-links (L-lys-D-Asn-L-Lys) + 4 D-alanine zwitterion + Undecaprenyl diphosphate <-> 2 a peptidoglycan dimer (tetrapeptide) + 3 H2O  (intracellular)

408. MNXR52112_i, EC 1.3.5.4
   succinate(2-) + a menaquinone <-> a menaquinol + fumarate(2-)  (intracellular)
   Genes: MetaCyc_GJFC_2030_MONOMER

409. MNXR63934_i, EC 1.3.5.3
   protoporphyrinogen(2-) + 3 a menaquinone <-> 3 a menaquinol + Protoporphyrin  (intracellular)

410. MNXR22505_i, EC 4.3.2.1
   L-canavanine + fumarate(2-) <-> canavaninosuccinate  (intracellular)
   Genes: MetaCyc_GJFC_1905_MONOMER

411. MNXR61606_i, EC 2.6.1.57
   2-oxoglutarate + aromatic amino acid <-> L-glutamate + an aromatic oxo-acid  (intracellular)
   Genes: MetaCyc_GJFC_41_MONOMER

412. MNXR35949_i, EC 3.4.19.9
   H2O + a glutathione-toxin conjugate <-> a [Cys-Gly]-S-conjugate + L-glutamate  (intracellular)
   Genes: MetaCyc_GJFC_1677_MONOMER

413. MNXR63159_i, EC 3.4.19.9
   H2O + 4-hydroxy-2-nonenal-glutathione conjugate <-> L-glutamate + 4-hydroxy-2-nonenal-[Cys-Gly] conjugate  (intracellular)

414. MNXR63216_i, EC 3.4.19.9
   H2O + folate <-> folate + L-glutamate  (intracellular)
   Genes: MetaCyc_GJFC_1677_MONOMER

415. MNXR37110_i, EC 6.3.2.17
   ATP + an N10-formyl-tetrahydrofolate + L-glutamate <-> ADP + an N10-formyl-tetrahydrofolate + phosphate  (intracellular)
   Genes: MetaCyc_GJFC_70_MONOMER or MetaCyc_GJFC_168_MONOMER

416. MNXR22734_i, EC 6.3.4.3
   ADP + an N10-formyl-tetrahydrofolate + phosphate <-> a tetrahydrofolate-glutamate + ATP + formate  (intracellular)
   Genes: MetaCyc_GJFC_677_MONOMER

417. GTP 7,8-8,9-dihydrolase, EC 3.5.4.16
   H2O + GTP <-> H(+) + formate + 7,8-dihydroneopterin 3'-triphosphate(4-)  (intracellular)
   Genes: MetaCyc_GJFC_1091_MONOMER

418. glycinamide ribonucleotide transformylase, EC 2.1.2.-
   H(+) + N(2)-formyl-N(1)-(5-phospho-D-ribosyl)glycinamide(2-) + ADP + phosphate <-> ATP + formate + N(1)-(5-phospho-D-ribosyl)glycinamide(1-)  (intracellular)
   Genes: MetaCyc_GJFC_53_MONOMER

419. Formyl-L-methionyl peptide amidohydrolase, EC 3.5.1.88
   H2O + formyl-L-methionyl peptide <-> H(+) + formate + methionyl peptide  (intracellular)
   Genes: MetaCyc_GJFC_382_MONOMER or MetaCyc_GJFC_1832_MONOMER

420. MNXR37108_i, EC 6.3.2.17
   a tetrahydrofolate-glutamate + ATP + L-glutamate <-> a tetrahydrofolate-glutamate + ADP + phosphate  (intracellular)
   Genes: MetaCyc_GJFC_70_MONOMER or MetaCyc_GJFC_168_MONOMER

421. MNXR37935_i, EC 6.3.2.17
   a 5,10-methylene-tetrahydrofolate + ATP + L-glutamate <-> a 5,10-methylene-tetrahydrofolate + ADP + phosphate  (intracellular)
   Genes: MetaCyc_GJFC_70_MONOMER or MetaCyc_GJFC_168_MONOMER

422. citrate hydroxymutase, EC 4.2.1.3
   isocitrate(3-) <-> citrate  (intracellular)
   Genes: SSUSC84_1080

423. 3-isopropylmalate dehydratase, EC 4.2.1.33
   (2S)-2-isopropylmalate(2-) <-> (2R,3S)-3-isopropylmalate(2-)  (intracellular)
   Genes: SSUSC84_1761 or SSUSC84_1760 or MetaCyc_GJFC_1834_MONOMER or MetaCyc_GJFC_1835_MONOMER

424. MNXR61892_i, EC 3.2.1.108, 3.2.1.23
   H2O + alpha-lactose <-> beta-D-glucose + beta-D-galactose  (intracellular)
   Genes: MetaCyc_GJFC_446_MONOMER

425. MNXR24841_i, EC 3.2.1.93
   H2O + alpha,alpha-trehalose 6-phosphate(2-) <-> beta-D-glucose + beta-D-glucose 6-phosphate(2-)  (intracellular)
   Genes: MetaCyc_GJFC_242_MONOMER

426. MNXR20123_i, EC 3.2.1.22
   H2O + beta-melibiose <-> beta-D-glucose + alpha-D-galactose  (intracellular)
   Genes: MetaCyc_GJFC_197_MONOMER or MetaCyc_GJFC_1474_MONOMER

427. MNXR61839_i, EC 3.2.1.86
   H2O + 6-phosphonato-beta-D-glucosyl-(1->4)-D-glucose(2-) <-> beta-D-glucose + beta-D-glucose 6-phosphate(2-)  (intracellular)
   Genes: MetaCyc_GJFC_1961_MONOMER or MetaCyc_GJFC_1408_MONOMER

428. MNXR19791_i, EC 3.2.1.74
   beta-D-glucose + a 1,4-β-D-glucan <-> a 1,4-β-D-glucan  (intracellular)
   Genes: MetaCyc_GJFC_205_MONOMER or MetaCyc_GJFC_1960_MONOMER or MetaCyc_GJFC_2024_MONOMER or MetaCyc_GJFC_2026_MONOMER

429. MNXR63102_i, EC 3.2.1.21
   H2O + (R)-4-hydroxymandelonitrile beta-D-glucoside <-> beta-D-glucose + hydrogen cyanide + 4-hydroxybenzaldehyde  (intracellular)
   Genes: MetaCyc_GJFC_205_MONOMER or MetaCyc_GJFC_1960_MONOMER or MetaCyc_GJFC_2024_MONOMER or MetaCyc_GJFC_2026_MONOMER

430. MNXR23025_i, EC 3.2.1.21
   H2O + cis-beta-D-glucosyl-2-hydroxycinnamate <-> beta-D-glucose + cis-2-coumarate  (intracellular)
   Genes: MetaCyc_GJFC_205_MONOMER or MetaCyc_GJFC_1960_MONOMER or MetaCyc_GJFC_2024_MONOMER or MetaCyc_GJFC_2026_MONOMER

431. MNXR63103_i, EC 3.2.1.21
   H2O + linustatin <-> beta-D-glucose + linamarin  (intracellular)
   Genes: MetaCyc_GJFC_205_MONOMER or MetaCyc_GJFC_1960_MONOMER or MetaCyc_GJFC_2024_MONOMER or MetaCyc_GJFC_2026_MONOMER

432. cellobiose glucohydrolase, EC 3.2.1.108, 3.2.1.21, 3.2.1.74
   2 beta-D-glucose <-> beta-cellobiose + H2O  (intracellular)
   Genes: MetaCyc_GJFC_205_MONOMER or MetaCyc_GJFC_1960_MONOMER or MetaCyc_GJFC_2024_MONOMER or MetaCyc_GJFC_2026_MONOMER

433. MNXR63104_i, EC 3.2.1.21
   H2O + neolinustatin <-> beta-D-glucose + lotaustralin  (intracellular)
   Genes: MetaCyc_GJFC_205_MONOMER or MetaCyc_GJFC_1960_MONOMER or MetaCyc_GJFC_2024_MONOMER or MetaCyc_GJFC_2026_MONOMER

434. MNXR49061_i, EC 3.2.1.21
   beta-D-glucose + a non glucosylated glucose acceptor <-> beta-D-glucoside + H2O  (intracellular)
   Genes: MetaCyc_GJFC_205_MONOMER or MetaCyc_GJFC_1960_MONOMER or MetaCyc_GJFC_2024_MONOMER or MetaCyc_GJFC_2026_MONOMER

435. MNXR19759_i, EC 3.2.1.26
   beta-D-fructofuranose + beta-D-glucose 6-phosphate(2-) <-> sucrose 6(F)-phosphate(2-) + H2O  (intracellular)
   Genes: MetaCyc_GJFC_1267_MONOMER or MetaCyc_GJFC_1718_MONOMER

436. MNXR63976_i, EC 3.2.1.86
   H2O + methyl β-D-glucoside 6-phosphate <-> methanol + beta-D-glucose 6-phosphate(2-)  (intracellular)
   Genes: MetaCyc_GJFC_1961_MONOMER or MetaCyc_GJFC_1408_MONOMER

437. MNXR6513_i, EC 3.2.1.-, 3.2.1.22
   H2O + raffinose <-> sucrose + alpha-D-galactose  (intracellular)
   Genes: MetaCyc_GJFC_197_MONOMER

438. MNXR8754_i, EC 5.1.3.3, 5.1.3.-
   beta-D-galactose <-> alpha-D-galactose  (intracellular)
   Genes: MetaCyc_GJFC_451_MONOMER or MetaCyc_GJFC_1000_MONOMER

439. MNXR20373_i, EC 2.7.1.6
   H(+) + alpha-D-galactose 1-phosphate(2-) + ADP <-> ATP + alpha-D-galactose  (intracellular)
   Genes: MetaCyc_GJFC_361_MONOMER

440. MNXR21524_i, EC 3.2.1.22
   stachyose + H2O <-> alpha-D-galactose + raffinose  (intracellular)
   Genes: MetaCyc_GJFC_197_MONOMER or MetaCyc_GJFC_1474_MONOMER

441. MNXR62547_i, EC 3.2.1.22
   A + alpha-D-galactose <-> H2O + alpha-D-galactoside  (intracellular)
   Genes: MetaCyc_GJFC_197_MONOMER or MetaCyc_GJFC_1474_MONOMER

442. MNXR24206_i, EC 2.7.7.-
   an insertion sequence element IS30 <-> an insertion sequence IS30 with integrated transposon  (intracellular)
   Genes: MetaCyc_GJFC_67_MONOMER or MetaCyc_GJFC_69_MONOMER or MetaCyc_GJFC_533_MONOMER or MetaCyc_GJFC_584_MONOMER or MetaCyc_GJFC_585_MONOMER or MetaCyc_GJFC_587_MONOMER or MetaCyc_GJFC_604_MONOMER or MetaCyc_GJFC_605_MONOMER or MetaCyc_GJFC_932_MONOMER or MetaCyc_GJFC_1047_MONOMER or MetaCyc_GJFC_1052_MONOMER or MetaCyc_GJFC_1069_MONOMER or MetaCyc_GJFC_1070_MONOMER or MetaCyc_GJFC_1138_MONOMER or MetaCyc_GJFC_1162_MONOMER or MetaCyc_GJFC_1276_MONOMER or MetaCyc_GJFC_1347_MONOMER or MetaCyc_GJFC_1424_MONOMER or MetaCyc_GJFC_1506_MONOMER or MetaCyc_GJFC_1522_MONOMER or MetaCyc_GJFC_1523_MONOMER or MetaCyc_GJFC_1555_MONOMER or MetaCyc_GJFC_1557_MONOMER or MetaCyc_GJFC_1730_MONOMER or MetaCyc_GJFC_1803_MONOMER or MetaCyc_GJFC_2000_MONOMER

443. Nucleoside-2',3'-cyclic-phosphate 3'-nucleotidohydrolase, EC 3.1.4.16
   H2O + a nucleoside 2',3'-cyclic phosphate <-> H(+) + nucleoside 3'-phosphate  (intracellular)
   Genes: MetaCyc_GJFC_1978_MONOMER

444. MNXR37677_i, EC 2.4.2.1
   purine ribonucleoside + arsenate(2-) <-> ribose-1-arsenate + purine nucleobase  (intracellular)
   Genes: MetaCyc_GJFC_1366_MONOMER or MetaCyc_GJFC_1367_MONOMER

445. RXN-14029
   a purine 2'-deoxyribonucleoside: + phosphate <-> purine nucleobase + 2-deoxy-alpha-D-ribose 1-phosphate(2-)  (intracellular)
   Genes: MetaCyc_GJFC_1366_MONOMER or MetaCyc_GJFC_1367_MONOMER

446. MNXR37237_i, EC 2.4.2.1
   purine ribonucleoside + phosphate <-> alpha-D-ribose 1-phosphate(2-) + purine nucleobase  (intracellular)
   Genes: MetaCyc_GJFC_1366_MONOMER or MetaCyc_GJFC_1367_MONOMER

447. MNXR62083_i, EC 2.4.2.2
   H(+) + pyrimidine nucleoside + phosphate <-> alpha-D-ribose 1-phosphate(2-) + pyrimidine nucleobase  (intracellular)
   Genes: MetaCyc_GJFC_1043_MONOMER

448. MNXR62415_i, EC 3.2.1.52
   H2O + an N-acetyl-D-galactosalaminyl-[glycoprotein] <-> Polysaccharide + N-acetyl-beta-D-galactosamine  (intracellular)
   Genes: MetaCyc_GJFC_1807_MONOMER

449. MNXR62645_i, EC 3.2.1.52
   H2O + beta-D-GlcpNAc-(1->4)-beta-D-GlcpNAc-(1->4)-beta-D-GlcpNAc <-> N-acetyl-D-glucosamine + N,N'-diacetylchitobiose  (intracellular)
   Genes: MetaCyc_GJFC_1807_MONOMER

450. MNXR61712_i, EC 3.2.1.52
   an N-acetyl-β-D-hexosaminide + H2O <-> an N-acetyl-β-D-hexosamine + A  (intracellular)
   Genes: MetaCyc_GJFC_1807_MONOMER

451. MNXR2316_i, EC 6.3.3.2
   (6R)-5,10-methenyltetrahydrofolate + ADP + phosphate <-> (6S)-5-formyltetrahydrofolate(2-) + ATP  (intracellular)
   Genes: MetaCyc_GJFC_1928_MONOMER

452. MNXR63873_i, EC 2.7.7.-
   single-stranded DNA <-> a short RNA Segment  (intracellular)
   Genes: MetaCyc_GJFC_914_MONOMER or MetaCyc_GJFC_1355_MONOMER or MetaCyc_GJFC_1899_MONOMER

453. MNXR36979_i, EC 5.1.3.9
   N-acyl-D-glucosamine 6-phosphate <-> an N-acyl-D-mannosamine 6-phosphate  (intracellular)
   Genes: MetaCyc_GJFC_1328_MONOMER

454. MNXR24139_i, EC 3.2.2.23
   an AP(apurinic or apyrimidinic) site created by glycosylic bond cleavage <-> a damaged DNA (purine or pyrimidine)  (intracellular)
   Genes: MetaCyc_GJFC_1322_MONOMER

455. fluoroacetaldehyde:L-threonine aldehydetransferase, EC 2.2.1.8
   4-fluoro-L-threonine zwitterion + acetaldehyde <-> L-threonine zwitterion + fluoroacetaldehyde  (intracellular)

456. MNXR61542_i, EC 2.4.1.157
   H(+) + a 3-D-glucosyl-1,2-diacylglycerol + UDP <-> UDP-D-glucose(2-) + 1,2-diacyl-sn-glycerol  (intracellular)
   Genes: MetaCyc_GJFC_1297_MONOMER

457. MNXR61732_i, EC 3.2.1.96
   H2O + a glycopeptide-D-mannosyl-N4-(N-acetyl-D-glucosaminyl)2-asparagine <-> a glycopeptide-D-mannosyl-N4-N-acetyl-D-glucosamine + N-acetyl-D-glucosamine-asparagine  (intracellular)
   Genes: MetaCyc_GJFC_1812_MONOMER

458. MNXR61653_i, EC 3.1.26.11
   H2O + a tRNA precursor <-> mature tRNA + a single-stranded oligoribonucleotide  (intracellular)
   Genes: MetaCyc_GJFC_1243_MONOMER

459. MNXR20028_i, EC 4.2.99.18
   a 3'-terminal unsaturated sugar + a 5'-phosphopolynucleotide <-> a DNA containing abasic site  (intracellular)
   Genes: MetaCyc_GJFC_790_MONOMER

460. MNXR20792_i
   (S)-4,5-dihydroxypentane-2,3-dione <-> (2S,4S)-2-methyl-2,4-dihydroxydihydrofuran-3-one  (intracellular)

461. MNXR20794_i
   H2O + (2S,4S)-2-methyl-2,4-dihydroxydihydrofuran-3-one <-> (2S,4S)-2-methyl-2,3,3,4-tetrahydroxytetrahydrofuran  (intracellular)

462. MNXR24138_i, EC 4.2.99.18
   a DNA containing a apyrimidinic site <-> a damaged DNA pyrimidine  (intracellular)
   Genes: MetaCyc_GJFC_790_MONOMER

463. MNXR24096_i, EC 1.14.13.105
   H(+) + 3-isopropenyl-6-oxoheptanoate <-> 7-hydroxy-4-isopropenyl-7-methyloxepan-2-one  (intracellular)

464. MNXR21330_i, EC 4.2.1.17
   H2O + 4-coumaroyl-CoA <-> 3-(4-hydroxyphenyl)-3-hydroxy-propionyl-CoA  (intracellular)
   Genes: MetaCyc_GJFC_1708_MONOMER

465. MNXR63184_i
   2-acylglycerol <-> a monoacylglycerol  (intracellular)

466. MNXR22956_i, EC 4.2.1.17
   a cis-2-enoyl-CoA + H2O <-> a (3R)-3-hydroxyacyl-CoA  (intracellular)
   Genes: MetaCyc_GJFC_1708_MONOMER

467. MNXR22911_i, EC 4.2.1.119
   H2O + a trans-2-enoyl-CoA <-> a (3R)-3-hydroxyacyl-CoA  (intracellular)
   Genes: MetaCyc_GJFC_1708_MONOMER

468. MNXR62621_i
   H(+) + Fe(2+) + hydrogen peroxide <-> Fe(3+) + H2O + hydroxyl  (intracellular)

469. MNXR62371_i
   H(+) + 8-oxo-GTP <-> GTP + hydroxyl  (intracellular)

470. MNXR62372_i
   H(+) + 8-oxo-dGTP <-> dGTP(3-) + hydroxyl  (intracellular)

471. MNXR22215_i
   2 Fe(2+) + 2 dioxygen <-> 2 Fe(3+) + 2 superoxide  (intracellular)

472. superoxide:superoxide oxidoreductase, EC 1.15.1.1
   2 H(+) + 2 superoxide <-> hydrogen peroxide + dioxygen  (intracellular)
   Genes: MetaCyc_GJFC_1457_MONOMER

473. MNXR20333_i, EC 4.2.1.17, 4.2.1.74
   H2O + a trans-2-enoyl-CoA <-> a (3S)-3-hydroxyacyl-CoA  (intracellular)
   Genes: MetaCyc_GJFC_1708_MONOMER

474. MNXR62124_i
   (S)-4,5-dihydroxypentane-2,3-dione <-> (2R,4S)-2-methyl-2,4-dihydroxydihydrofuran-3-one  (intracellular)

475. MNXR62125_i
   H2O + (2R,4S)-2-methyl-2,4-dihydroxydihydrofuran-3-one <-> (2R,4S)-2-methyltetrahydrofuran-2,3,3,4-tetrol  (intracellular)

476. MNXR49336_i, EC 5.2.1.8
   peptidylproline (ω = 180) <-> peptidylproline (ω = 0)  (intracellular)
   Genes: MetaCyc_GJFC_420_MONOMER or MetaCyc_GJFC_1275_MONOMER or MetaCyc_GJFC_332_MONOMER or MetaCyc_GJFC_1176_MONOMER

477. MNXR61487_i, EC 2.1.1.63
   a DNA containing 6-O-methylguanine + peptidyl-cysteine <-> DNA (without 6-O-methylguanine) + a protein-S-methyl-L-cysteine  (intracellular)
   Genes: MetaCyc_GJFC_659_MONOMER

478. MNXR61974_i, EC 2.5.1.18
   H(+) + 2,4-dinitrophenyl-S-glutathione + Cl(-) <-> 1-chloro-2,4-dinitrobenzene + glutathione  (intracellular)
   Genes: MetaCyc_GJFC_1260_MONOMER

479. MNXR20655_i, EC 1.8.4.-
   2 glutathione + an oxidized glutaredoxin <-> glutathione disulfide(2-) + a reduced glutaredoxin  (intracellular)

480. MNXR63158_i, EC 2.5.1.18
   glutathione + 4-hydroxynon-2-enal <-> 4-hydroxy-2-nonenal-glutathione conjugate  (intracellular)
   Genes: MetaCyc_GJFC_1260_MONOMER

481. MNXR20437_i, EC 2.5.1.18
   glutathione + RX <-> HX + a glutathione-toxin conjugate  (intracellular)
   Genes: MetaCyc_GJFC_1260_MONOMER

482. S-(2-Hydroxyacyl)glutathione hydrolase, EC 3.1.2.6
   H2O + S-(2-hydroxyacyl)glutathione <-> glutathione + 2-hydroxy carboxylate  (intracellular)
   Genes: MetaCyc_GJFC_552_MONOMER

483. MNXR63918_i, EC 3.1.2.-
   H2O + 3-trans,5-cis-tetradecadienoyl-CoA <-> H(+) + CoA + 3-trans,5-cis-tetradecadienoate  (intracellular)

484. MNXR63919_i
   3-trans,5-cis-tetradecadienoyl-CoA <-> 2-trans,5-cis-tetradecadienoyl-CoA  (intracellular)

485. MNXR24269_i
   H2O + 2-trans,5-cis-tetradecadienoyl-CoA <-> 3-hydroxy-5-cis-tetradecenoyl-CoA  (intracellular)
   Genes: MetaCyc_GJFC_1708_MONOMER

486. MNXR24228_i, EC 3.5.1.28
   GlcNAc-1,6-anhMurNAc-L-Ala-γ-D-Glu-DAP-D-Ala + H2O <-> N-acetyl-β-D-glucosamine(anhydrous)-N-acetylmuramate + L-alanyl-gamma-D-glutamyl-meso-diaminopimelate-D-alanine  (intracellular)
   Genes: MetaCyc_GJFC_1225_MONOMER

487. MNXR63890_i, EC 3.2.1.52
   N-acetyl-beta-D-glucosamine + 1,6-anhydro-N-acetyl-beta-muramate <-> N-acetyl-β-D-glucosamine(anhydrous)-N-acetylmuramate + H2O  (intracellular)
   Genes: MetaCyc_GJFC_1807_MONOMER

488. aryl-sulfate sulfohydrolase, EC 3.1.6.1
   H(+) + phenol + sulfate <-> aryl sulfate + H2O  (intracellular)
   Genes: MetaCyc_GJFC_1200_MONOMER

489. MNXR2850_i, EC 5.3.1.12
   D-galacturonate <-> D-tagaturonate  (intracellular)
   Genes: MetaCyc_GJFC_1105_MONOMER

490. MNXR19561_i, EC 2.7.10.1, 2.7.10.2
   H(+) + ADP + a protein-L-tyrosine phosphate <-> ATP + a [protein]-L-tyrosine  (intracellular)
   Genes: MetaCyc_GJFC_563_MONOMER

491. MNXR20666_i, EC 3.1.3.48
   H2O + a protein-L-tyrosine phosphate <-> a [protein]-L-tyrosine + phosphate  (intracellular)
   Genes: MetaCyc_GJFC_564_MONOMER or MetaCyc_GJFC_1600_MONOMER

492. MNXR20567_i, EC 2.7.1.59
   H(+) + N-acetyl-D-glucosamine 6-phosphate + ADP <-> N-acetyl-beta-D-glucosamine + ATP  (intracellular)
   Genes: MetaCyc_GJFC_806_MONOMER

493. ATP:1,6-anhydro-N-acetylmuramate 6-phosphotransferase, EC 2.7.1.170
   H2O + 1,6-anhydro-N-acetyl-beta-muramate + ATP <-> H(+) + N-acetyl-beta-muramate 6-phosphate + ADP  (intracellular)

494. RXN-14006
   S-methyl-5-thio-D-ribulose 1-phosphate(2-) <-> 1-methylthio-xylulose 5-phosphate: C6H11O7PS  (intracellular)

495. MNXR61793_i, EC 3.4.22.40
   H2O + bleomycin <-> a deamido-bleomycin  (intracellular)
   Genes: MetaCyc_GJFC_1619_MONOMER

496. MNXR20037_i, EC 5.3.3.14
   a cis-Δ3-decenoyl-[acp] <-> a trans-Δ2-decenoyl-[acp]  (intracellular)

497. MNXR55552_i, EC 2.7.6.5
   H(+) + guanosine 3',5'-bis(diphosphate) + AMP <-> ATP + GDP(2-)  (intracellular)
   Genes: MetaCyc_GJFC_1977_MONOMER

498. MNXR63988_i, EC 1.17.4.-
   H2O + dGDP + an oxidized NrdH glutaredoxin-like protein <-> GDP(2-) + a reduced NrdH glutaredoxin-like protein  (intracellular)

499. MNXR63987_i, EC 1.17.4.-
   H2O + dADP + an oxidized NrdH glutaredoxin-like protein <-> ADP + a reduced NrdH glutaredoxin-like protein  (intracellular)

500. MNXR62119_i, EC 1.17.4.-
   CDP + an oxidized NrdH glutaredoxin-like protein <-> H2O + dCDP + a reduced NrdH glutaredoxin-like protein  (intracellular)

501. MNXR63986_i, EC 1.17.4.-
   UDP + a reduced NrdH glutaredoxin-like protein <-> H2O + dUDP + an oxidized NrdH glutaredoxin-like protein  (intracellular)

502. MNXR63326_i
   H2O + 1D-myo-inositol (2) monophosphate <-> myo-inositol + phosphate  (intracellular)

503. MNXR37344_i, EC 3.1.3.25
   H2O + myo-inositol monophosphate <-> myo-inositol + phosphate  (intracellular)
   Genes: MetaCyc_GJFC_1060_MONOMER

504. MNXR58022_i, EC 3.1.3.25
   H2O + 1D-myo-inositol 6-phosphate(2-) <-> myo-inositol + phosphate  (intracellular)

505. MNXR62244_i, EC 3.1.3.25
   myo-inositol + phosphate <-> 1D-myo-inositol (5)-monophosphate + H2O  (intracellular)

506. MNXR63492_i, EC 2.4.1.-
   myo-inositol + D-galactosylononitol <-> 1D-4-O-methyl-myo-inositol + galactinol  (intracellular)
   Genes: MetaCyc_GJFC_565_MONOMER

507. MNXR24216_i, EC 3.2.2.20
   3-methyladenine + a DNA containing a purinic site <-> a DNA with alkylated adenine + H2O  (intracellular)
   Genes: MetaCyc_GJFC_76_MONOMER

508. MNXR62226_i, EC 4.1.2.25
   glycolaldehyde + 2-amino-6-(hydroxymethyl)-7,8-dihydropteridin-4-ol <-> 7,8-dihydromonapterin  (intracellular)
   Genes: MetaCyc_GJFC_1089_MONOMER

509. MNXR24194_i, EC 5.99.1.-
   a DNA segment <-> a DNA segment in reverse orientation  (intracellular)
   Genes: MetaCyc_GJFC_78_MONOMER or MetaCyc_GJFC_925_MONOMER

510. MNXR61838_i, EC 5.99.1.3
   ATP + double-stranded DNA <-> a negatively supercoiled DNA + ADP + phosphate  (intracellular)
   Genes: MetaCyc_GJFC_738_MONOMER or MetaCyc_GJFC_1034_MONOMER or MetaCyc_GJFC_1427_MONOMER

511. MNXR20040_i, EC 5.99.1.2
   a negatively supercoiled DNA <-> a relaxed DNA  (intracellular)
   Genes: MetaCyc_GJFC_744_MONOMER or MetaCyc_GJFC_958_MONOMER

512. beta-Lactamhydrolase, EC 3.5.2.6
   beta-lactam + H2O <-> a substituted β-amino acid  (intracellular)
   Genes: MetaCyc_GJFC_12_MONOMER

513. MNXR61873_i, EC 3.1.1.29
   H2O + N-substituted aminoacyl-tRNA <-> an N-substituted amino acid + polynucleotide  (intracellular)
   Genes: MetaCyc_GJFC_7_MONOMER

514. MNXR63853_i
   polynucleotide <-> tRNA containing 5,6-dihydrouridine  (intracellular)
   Genes: MetaCyc_GJFC_1858_MONOMER

515. MNXR62606_i, EC 3.1.1.29
   H2O + Asn-tRNA(Asn) <-> 2 H(+) + L-asparagine zwitterion + tRNA(Asn)  (intracellular)
   Genes: MetaCyc_GJFC_7_MONOMER

516. RXN-14026
   CMP + H2O <-> cytidine + phosphate  (intracellular)
   Genes: MetaCyc_GJFC_971_MONOMER or MetaCyc_GJFC_1423_MONOMER

517. MNXR63871_i
   ADP + single-stranded DNA + phosphate <-> a supercoiled duplex DNA + ATP  (intracellular)
   Genes: MetaCyc_GJFC_347_MONOMER or MetaCyc_GJFC_553_MONOMER or MetaCyc_GJFC_711_MONOMER or MetaCyc_GJFC_1630_MONOMER or MetaCyc_GJFC_1644_MONOMER or MetaCyc_GJFC_2035_MONOMER

518. MNXR23438_i
   H2O + 7H-purine <-> 2 H(+) + 8-hydroxypurine  (intracellular)

519. MNXR23439_i
   H2O + 8-hydroxypurine <-> 6,8-dihydroxypurine  (intracellular)

520. MNXR23436_i
   H2O + hypoxanthine <-> 6,8-dihydroxypurine  (intracellular)

521. MNXR63612_i
   H2O + 6,8-dihydroxypurine <-> 4 H(+) + urate  (intracellular)

522. BIOMASS_REACTION
   glycine + L-tyrosine zwitterion + L-aspartate(1-) + L-lysinium(1+) + L-threonine zwitterion + L-isoleucine zwitterion + L-leucine zwitterion + L-valine zwitterion + L-argininium(1+) + L-asparagine zwitterion + glutamate(1-) + L-glutamine zwitterion + L-proline + L-histidine zwitterion + L-alanine zwitterion + L-serine + L-cysteine zwitterion + L-methionine zwitterion + L-phenylalanine + L-tryptophan zwitterion + AMP + GMP(3-) + CMP + UMP(2-) + dAMP + dGMP(2-) + dCMP(2-) + dTMP + glycogen + ATP -> ADP + phosphate + biomass  (biomass)

523. Phosphoprotein phosphohydrolase, EC 3.1.3.16
   H2O + a phosphoprotein <-> protein polypeptide chain + phosphate  (intracellular)
   Genes: MetaCyc_GJFC_415_MONOMER

524. ATP:protein phosphotransferase, EC 2.7.1.13, 2.7.11.1, 2.7.11.10, 2.7.11.11, 2.7.11.12, 2.7.11.13, 2.7.11.17, 2.7.11.21, 2.7.11.22, 2.7.11.24, 2.7.11.25, 2.7.11.30, 2.7.11.8, 2.7.11.9, 2.7.12.1, 2.7.12.2
   ATP + protein polypeptide chain <-> a phosphoprotein + ADP  (intracellular)
   Genes: MetaCyc_GJFC_416_MONOMER or MetaCyc_GJFC_1520_MONOMER

525. MNXR63848_i, EC 3.2.1.26
   H2O + beta-D-fructofuranoside <-> beta-D-fructofuranose + beta-D-fructofuranoside  (intracellular)
   Genes: MetaCyc_GJFC_1267_MONOMER or MetaCyc_GJFC_1718_MONOMER

526. MNXR19827_i, EC 3.4.11.-, 3.4.11.2, 3.4.21.-
   polypeptide <-> 2 polypeptide  (intracellular)
   Genes: MetaCyc_GJFC_2068_MONOMER